Homologous recombination - Lysinibacillus sp. RS11
KEGG pathway lyr03440
Organism: Lysinibacillus sp. RS11 (Prokaryotes > Bacteria > Bacilli > Lysinibacillus)
Derived from the reference map by orthology, which does not show that the pathway is active here.
Only part of this genome's gene assignments is listed here.
Class: Genetic Information Processing > Replication and repair

Homologous recombination (HR) is essential for the accurate repair of DNA double-strand breaks (DSBs), potentially lethal lesions. HR takes place in the late S-G2 phase of the cell cycle and involves the generation of a single-stranded region of DNA, followed by strand invasion, formation of a Holliday junction, DNA synthesis using the intact strand as a template, branch migration and resolution. It is investigated that RecA/Rad51 family proteins play a central role. The breast cancer susceptibility protein Brca2 and the RecQ helicase BLM (Bloom syndrome mutated) are tumor suppressors that maintain genome integrity, at least in part, through HR.

Genes:
* pnp (AB9L17_05930): polyribonucleotide nucleotidyltransferase [K00962; EC 2.7.7.8]
* dnaG (AB9L17_16490): DNA primase [K02316; EC 2.7.7.101]
* polA (AB9L17_18665): DNA polymerase I [K02335; EC 2.7.7.7]
* dnaE (AB9L17_18780): DNA polymerase III subunit alpha [K02337; EC 2.7.7.7]
* dnaN (AB9L17_25100): DNA polymerase III subunit beta [K02338; EC 2.7.7.7]
* holA (AB9L17_17130): DNA polymerase III subunit delta [K02340; EC 2.7.7.7]
* holB (AB9L17_00320): DNA polymerase III subunit delta' [K02341; EC 2.7.7.7]
* dnaX (AB9L17_00260): DNA polymerase III subunit gamma/tau [K02343; EC 2.7.7.7]
* ssb (AB9L17_25000): single-stranded DNA-binding protein [K03111]
* AB9L17_21715: SbcC/MukB-like Walker B domain-containing protein [K03546]
* AB9L17_21720: exonuclease SbcCD subunit D [K03547]
* recA (AB9L17_06040): recombination protein RecA [K03553]
* recX (AB9L17_21560): regulatory protein [K03565]
* recO (AB9L17_16670): DNA repair protein RecO (recombination protein O) [K03584]
* recN (AB9L17_15205): DNA repair protein RecN (Recombination protein N) [K03631]
* recG (AB9L17_05485): ATP-dependent DNA helicase RecG [K03655; EC 5.6.2.4]
* recU (AB9L17_07900): recombination protein U [K03700]
* priA (AB9L17_05365): primosomal protein N' (replication factor Y) (superfamily II helicase) [K04066; EC 5.6.2.4]
* recJ (AB9L17_17505): single-stranded-DNA-specific exonuclease [K07462; EC 3.1.-.-]
* addB (AB9L17_03840): ATP-dependent helicase/nuclease subunit B [K16899; EC 5.6.2.4, 3.1.-.-]
